One subsystem of Gut microbiome atlas model msp_0213, a genome-scale metabolic model of Flavonifractor plautii (metagenomic species pangenome msp_0213): 9 reactions.
The model file names no subsystems; reactions are grouped by the subsystem or pathway that their identifiers have in BiGG, VMH, KEGG or MetaCyc, so a group may be only a fragment of its pathway.

1. L-Lysine 2,3-aminomutase, EC 5.4.3.2
   L-Lysine <-> L-beta-Lysine  (cytosol)

2. (3S)-3,6-Diaminohexanoate 5,6-aminomutase, EC 5.4.3.3
   L-beta-Lysine <-> (3S,5S)-3,5-Diaminocaproate  (cytosol)

3. L-Lysine carboxy-lyase, EC 4.1.1.18
   L-Lysine + H+ -> CO2 + Cadaverine  (cytosol)

4. Butanoyl-CoA:acetoacetate CoA-transferase, EC 2.8.3.9
   Butyryl-CoA + Acetoacetate <-> Butyrate + Acetoacetyl-CoA  (cytosol)

5. L-3-Aminobutyryl-CoA ammonia-lyase, EC 4.3.1.14
   L-3-Aminobutyryl-CoA -> NH3 + Crotonyl-CoA  (cytosol)

6. Acetyl-CoA:N6-hydroxy-L-lysine 6-acetyltransferase, EC 2.3.1.102
   Acetyl-CoA + N6-Hydroxy-L-lysine <-> CoA + N6-Acetyl-N6-hydroxylysine  (cytosol)

7. 4-Trimethylammoniobutanal:NAD+ 1-oxidoreductase, EC 1.2.1.3, 1.2.1.47
   H2O + NAD + 4-Trimethylammoniobutanal -> NADH + 2 H+ + gamma-butyrobetaine  (cytosol)

8. 5,10-Methylenetetrahydrofolate:glycine hydroxymethyltransferase, EC 2.1.2.1, 4.1.2.-
   Glycine + 4-Trimethylammoniobutanal <-> 3-Hydroxy-N6,N6,N6-trimethyl-L-lysine  (cytosol)

9. L-erythro-3,5-diaminohexanoate:NAD+ oxidoreductase (deaminating), EC 1.4.1.11
   NADH + NH3 + H+ + (S)-5-Amino-3-oxohexanoate -> H2O + NAD + (3S,5S)-3,5-Diaminocaproate  (cytosol)

Subsystem: Lysine degradation